Cardiolipin Biosynthesis CL(16:0/16:0/18:0/18:1(11Z)) (SMP0026977, PW027854)

Organism: Homo sapiens
Category: Metabolite Pathway / Metabolic

Description:
Cardiolipin (CL) is an important component of the inner mitochondrial membrane where it constitutes about 20% of the total lipid composition. It is essential for the optimal function of numerous enzymes that are involved in mitochondrial energy metabolism. (Wikipedia) Cardiolipin biosynthesis occurs mainly in the mitochondria, but there also exists an alternative synthesis route for CDP-diacylglycerol that takes place in the endoplasmic reticulum. This second route may supplement this pathway. All membrane-localized enzymes are coloured dark green in the image. First, dihydroxyacetone phosphate (or glycerone phosphate) from glycolysis is used by the cytosolic enzyme glycerol-3-phosphate dehydrogenase [NAD(+)] to synthesize sn-glycerol 3-phosphate. Second, the mitochondrial outer membrane enzyme glycerol-3-phosphate acyltransferase esterifies an acyl-group to the sn-1 position of sn-glycerol 3-phosphate to form 1-acyl-sn-glycerol 3-phosphate (lysophosphatidic acid or LPA). Third, the enzyme 1-acyl-sn-glycerol-3-phosphate acyltransferase converts LPA into phosphatidic acid (PA or 1,2-diacyl-sn-glycerol 3-phosphate) by esterifying an acyl-group to the sn-2 position of the glycerol backbone. PA is then transferred to the inner mitochondrial membrane to continue cardiolipin synthesis. Fourth, magnesium-dependent phosphatidate cytidylyltransferase catalyzes the conversion of PA into CDP-diacylglycerol. Fifth, CDP-diacylglycerol--glycerol-3-phosphate 3-phosphatidyltransferase synthesizes phosphatidylglycerophosphate (PGP). Sixth, phosphatidylglycerophosphatase and protein-tyrosine phosphatase dephosphorylates PGP to form phosphatidylglycerol (PG). Last, cardiolipin synthase catalyzes the synthesis of cardiolipin by transferring a phosphatidyl group from a second CDP-diacylglycerol to PG. It requires a divalent metal cation cofactor.

Reactions:
1. NADH + Dihydroxyacetone phosphate + Hydrogen Ion => NAD + Glycerol 3-phosphate; catalyst: Glycerol-3-phosphate dehydrogenase [NAD(+)], cytoplasmic (GPD1)
2. Palmityl-CoA + Glycerol 3-phosphate => Coenzyme A + LPA(16:0/0:0); catalyst: Glycerol-3-phosphate acyltransferase 1, mitochondrial (GPAM)
3. Palmityl-CoA + LPA(16:0/0:0) => Coenzyme A + PA(16:0/16:0); catalyst: 1-acyl-sn-glycerol-3-phosphate acyltransferase epsilon (AGPAT5)
4. Cytidine triphosphate + PA(16:0/16:0) => Pyrophosphate + CDP-DG(16:0/16:0); catalyst: Phosphatidate cytidylyltransferase 2 (CDS2); EC 2.7.7.41
5. Glycerol 3-phosphate + CDP-DG(16:0/16:0) => Cytidine monophosphate + PGP(16:0/16:0); catalyst: CDP-diacylglycerol--glycerol-3-phosphate 3-phosphatidyltransferase, mitochondrial (PGS1); EC 2.7.8.5
6. Water + PGP(16:0/16:0) => PG(16:0/16:0) + Phosphate; catalyst: Phosphatidylglycerophosphatase and protein-tyrosine phosphatase 1 (PTPMT1)
7. PG(16:0/16:0) + CDP-DG(18:0/18:1(11Z)) => Cytidine monophosphate + CL(16:0/16:0/18:0/18:1(11Z)); catalyst: Cardiolipin synthase (CRLS1)

Linked pathways:
Glycolysis via Dihydroxyacetone phosphate

Proteins:
Phosphatidate cytidylyltransferase 2 (CDS2, O95674); Cardiolipin synthase (CRLS1, Q9UJA2); CDP-diacylglycerol--glycerol-3-phosphate 3-phosphatidyltransferase, mitochondrial (PGS1, Q32NB8); Glycerol-3-phosphate acyltransferase 1, mitochondrial (GPAM, Q9HCL2); Glycerol-3-phosphate dehydrogenase [NAD(+)], cytoplasmic (GPD1, P21695); Phosphatidylglycerophosphatase and protein-tyrosine phosphatase 1 (PTPMT1, Q8WUK0); 1-acyl-sn-glycerol-3-phosphate acyltransferase epsilon (AGPAT5, Q9NUQ2)

Metabolites:
CDP-DG(16:0/16:0); CDP-DG(18:0/18:1(11Z)); CL(16:0/16:0/18:0/18:1(11Z)); Coenzyme A; Cytidine monophosphate; Cytidine triphosphate; Dihydroxyacetone phosphate; Glycerol 3-phosphate; Hydrogen Ion; LPA(16:0/0:0); NAD; NADH; PA(16:0/16:0); PG(16:0/16:0); PGP(16:0/16:0); Palmityl-CoA; Phosphate; Pyrophosphate; Water

References:
PMID 16678169, PMID 21173190, PMID 22409430, PMID 18238778, PMID 16460752, PMID 24549054, PMID 7772607, PMID 14702039, PMID 17974005